bin_018 (David-Lee86/min-com-choc): NAD de novo biosynthesis I (from aspartate)
Organism: an organism or community that the file does not name
6 reactions and 4 genes.

- L-aspartate + dioxygen → H+ + 2-iminosuccinate + hydrogen peroxide in the cytosol. L-aspartate oxidase, encoded by bin_018_contig156_13544_14821_-.
- 2-iminosuccinate + glycerone phosphate → quinolinate + 2 H2O + phosphate in the cytosol. quinolinate synthase, encoded by bin_018_contig199_17218_17628_+.
- 5-phospho-α-D-ribose 1-diphosphate + quinolinate + 2 H+ → β-nicotinate D-ribonucleotide + diphosphate + CO2 in the cytosol. Nicotinate-nucleotide:pyrophosphate phosphoribosyltransferase, no gene assigned.
- β-nicotinate D-ribonucleotide + ATP + H+ → nicotinate adenine dinucleotide + diphosphate in the cytosol. ATP:nicotinamide-nucleotide adenylyltransferase, encoded by bin_018_contig57_4710_5255_-.
- ATP + nicotinate adenine dinucleotide + L-glutamine + H2O → H+ + L-glutamate + AMP + diphosphate + NAD+ in the cytosol. Deamido-NAD+:L-glutamine amido-ligase (AMP-forming), encoded by bin_018_contig128_2_304_+.
- ammonium + ATP + nicotinate adenine dinucleotide → H+ + AMP + diphosphate + NAD+ in the cytosol. Deamino-NAD+:ammonia ligase (AMP-forming), encoded by bin_018_contig128_2_304_+.